AGORA2 Bacillus thuringiensis Bt407: Transport, extracellular (part 2 of 2)
Organism: Bacillus thuringiensis Bt407
179 reactions and 199 genes.

89. Glycyl-L-glutamate transport via ABC system (GLYGLUabc)
   ATP [cytosol] + Glycyl-L-glutamate [extracellular space] + H2O [cytosol] -> ADP [cytosol] + Glycyl-L-glutamate [cytosol] + H+ [cytosol] + phosphate [cytosol]
   Genes: (BTB_RS01235 or BTB_RS04885 or BTB_RS06095 or BTB_RS01070) or (BTB_RS04875 or BTB_RS01060 or BTB_RS11325 or BTB_RS11840 or BTB_RS04420 or BTB_RS06085) or (BTB_RS06090 or BTB_RS03355 or BTB_RS01065 or BTB_RS04880 or BTB_RS01230) or (BTB_RS09115 or BTB_RS06105 or BTB_RS01095 or BTB_RS01090 or BTB_RS04610 or BTB_RS06075 or BTB_RS17975 or BTB_RS01075 or BTB_RS04865 or BTB_RS10315 or BTB_RS14560 or BTB_RS14715 or BTB_RS03335 or BTB_RS17990 or BTB_RS17995)

90. Transport of Glycylleucine by the Apical Pept1 Amino Acid Transporters (GLYLEUPEPT1tc)
   Glycylleucine [extracellular space] + H+ [extracellular space] -> Glycylleucine [cytosol] + H+ [cytosol]
   Genes: (BTB_RS01235 or BTB_RS06095 or BTB_RS04885 or BTB_RS01070) or (BTB_RS11840 or BTB_RS06085 or BTB_RS04420 or BTB_RS11325 or BTB_RS01060 or BTB_RS04875) or (BTB_RS06090 or BTB_RS03355 or BTB_RS04880 or BTB_RS01065 or BTB_RS01230) or (BTB_RS01090 or BTB_RS04610 or BTB_RS06075 or BTB_RS01095 or BTB_RS06105 or BTB_RS09115 or BTB_RS10315 or BTB_RS17975 or BTB_RS01075 or BTB_RS04865 or BTB_RS14715 or BTB_RS14560 or BTB_RS17995 or BTB_RS17990 or BTB_RS03335)

91. Glycyl-L-methionine transport via ABC system (GLYMETabc)
   ATP [cytosol] + Glycyl-L-methionine [extracellular space] + H2O [cytosol] -> ADP [cytosol] + Glycyl-L-methionine [cytosol] + H+ [cytosol] + phosphate [cytosol]
   Genes: (BTB_RS01070 or BTB_RS04885 or BTB_RS06095 or BTB_RS01235) or (BTB_RS04875 or BTB_RS11325 or BTB_RS01060 or BTB_RS04420 or BTB_RS11840 or BTB_RS06085) or (BTB_RS06090 or BTB_RS03355 or BTB_RS01065 or BTB_RS04880 or BTB_RS01230) or (BTB_RS06075 or BTB_RS01090 or BTB_RS04610 or BTB_RS01095 or BTB_RS06105 or BTB_RS09115 or BTB_RS10315 or BTB_RS17975 or BTB_RS04865 or BTB_RS01075 or BTB_RS14715 or BTB_RS14560 or BTB_RS17995 or BTB_RS17990 or BTB_RS03335)

92. Glycyl-L-phenylalanine transport via ABC system (GLYPHEabc)
   ATP [cytosol] + Glycylphenylalanine [extracellular space] + H2O [cytosol] -> ADP [cytosol] + Glycylphenylalanine [cytosol] + H+ [cytosol] + phosphate [cytosol]
   Genes: (BTB_RS01070 or BTB_RS01235 or BTB_RS06095 or BTB_RS04885) or (BTB_RS04420 or BTB_RS11840 or BTB_RS06085 or BTB_RS01060 or BTB_RS11325 or BTB_RS04875) or (BTB_RS01230 or BTB_RS04880 or BTB_RS01065 or BTB_RS03355 or BTB_RS06090) or (BTB_RS14715 or BTB_RS14560 or BTB_RS03335 or BTB_RS17995 or BTB_RS17990 or BTB_RS06105 or BTB_RS09115 or BTB_RS04610 or BTB_RS06075 or BTB_RS01090 or BTB_RS01095 or BTB_RS01075 or BTB_RS17975 or BTB_RS04865 or BTB_RS10315)

93. Glycyl-L-proline transport via ABC system (GLYPROabc)
   ATP [cytosol] + Glycylproline [extracellular space] + H2O [cytosol] -> ADP [cytosol] + Glycylproline [cytosol] + H+ [cytosol] + phosphate [cytosol]
   Genes: (BTB_RS01235 or BTB_RS04885 or BTB_RS06095 or BTB_RS01070) or (BTB_RS11325 or BTB_RS01060 or BTB_RS11840 or BTB_RS06085 or BTB_RS04420 or BTB_RS04875) or (BTB_RS04880 or BTB_RS01065 or BTB_RS01230 or BTB_RS03355 or BTB_RS06090) or (BTB_RS14715 or BTB_RS14560 or BTB_RS03335 or BTB_RS17995 or BTB_RS17990 or BTB_RS06105 or BTB_RS09115 or BTB_RS04610 or BTB_RS01090 or BTB_RS06075 or BTB_RS01095 or BTB_RS04865 or BTB_RS17975 or BTB_RS01075 or BTB_RS10315)

94. Glycyl-L-tyrosine transport via ABC system (GLYTYRabc)
   ATP [cytosol] + Glycyl-L-tyrosine [extracellular space] + H2O [cytosol] -> ADP [cytosol] + Glycyl-L-tyrosine [cytosol] + H+ [cytosol] + phosphate [cytosol]
   Genes: (BTB_RS06095 or BTB_RS04885 or BTB_RS01235 or BTB_RS01070) or (BTB_RS04875 or BTB_RS01060 or BTB_RS11325 or BTB_RS11840 or BTB_RS06085 or BTB_RS04420) or (BTB_RS01230 or BTB_RS04880 or BTB_RS01065 or BTB_RS03355 or BTB_RS06090) or (BTB_RS06105 or BTB_RS09115 or BTB_RS01090 or BTB_RS04610 or BTB_RS06075 or BTB_RS01095 or BTB_RS04865 or BTB_RS17975 or BTB_RS01075 or BTB_RS10315 or BTB_RS14715 or BTB_RS14560 or BTB_RS03335 or BTB_RS17995 or BTB_RS17990)

95. Glycine Reversible Transport via Proton Symport (GLYt2r)
   Glycine [extracellular space] + H+ [extracellular space] <-> Glycine [cytosol] + H+ [cytosol]
   Genes: BTB_RS03790

96. H2O Transport via Diffusion (H2Ot)
   H2O [extracellular space] <-> H2O [cytosol]

97. Heme transport via ABC system (HEMEti), EC 3.6.3.41
   ATP [cytosol] + H2O [cytosol] + Protoheme [extracellular space] -> ADP [cytosol] + H+ [cytosol] + Protoheme [cytosol] + phosphate [cytosol]

98. hexanesulfonate transport via ABC system (HEXSabc)
   ATP [cytosol] + H2O [cytosol] + hexanesulfonate [extracellular space] -> ADP [cytosol] + H+ [cytosol] + hexanesulfonate [cytosol] + phosphate [cytosol]
   Genes: BTB_RS14890 and BTB_RS14900 and BTB_RS14895

99. Mercury (Hg+2) ABC transporter (HG2abc)
   ATP [cytosol] + H2O [cytosol] + Hg2+ [cytosol] -> ADP [cytosol] + H+ [cytosol] + Hg2+ [extracellular space] + phosphate [cytosol]
   Genes: BTB_RS02335 or BTB_RS18655

100. L-histidine reversible transport via proton symport (HISt2r)
   H+ [extracellular space] + L-histidine [extracellular space] <-> H+ [cytosol] + L-histidine [cytosol]

101. Hypoxanthine Transport (HYXNt)
   Hypoxanthine [extracellular space] <-> Hypoxanthine [cytosol]
   Genes: BTB_RS03795 or BTB_RS04170

102. L-isoleucine transport via ABC system (ILEabc)
   ATP [cytosol] + H2O [cytosol] + L-isoleucine [extracellular space] -> ADP [cytosol] + H+ [cytosol] + L-isoleucine [cytosol] + phosphate [cytosol]
   Genes: BTB_RS09825 or BTB_RS09815 or BTB_RS09835 or BTB_RS09820 or BTB_RS09830

103. L-isoleucine reversible transport via proton symport (ILEt2r)
   H+ [extracellular space] + L-isoleucine [extracellular space] <-> H+ [cytosol] + L-isoleucine [cytosol]
   Genes: BTB_RS04425 or BTB_RS09330 or BTB_RS10430 or BTB_RS23095 or BTB_RS07320 or BTB_RS03775

104. Indole-3-pyruvate decarboxylase (INDPYRD), EC 4.1.1.43, 4.1.1.74
   H+ + Indolepyruvate <-> CO2 + indol-3-ylacetaldehyde  (cytosol)
   Genes: BTB_RS12340

105. isethionate transport via ABC system (ISETACabc)
   ATP [cytosol] + H2O [cytosol] + Isethionic acid [extracellular space] -> ADP [cytosol] + H+ [cytosol] + Isethionic acid [cytosol] + phosphate [cytosol]
   Genes: BTB_RS14900 and BTB_RS14890 and BTB_RS14895

106. Isoniazid permease (ISNZDp)
   Isoniazid [extracellular space] <-> Isoniazid [cytosol]

107. L-cysteate transport via ABC system (LCYSTabc)
   L-cysteate(1-) [extracellular space] + ATP [cytosol] + H2O [cytosol] -> L-cysteate(1-) [cytosol] + ADP [cytosol] + H+ [cytosol] + phosphate [cytosol]
   Genes: BTB_RS14890 and BTB_RS14895 and BTB_RS14900

108. L-leucine transport via ABC system (LEUabc)
   ATP [cytosol] + H2O [cytosol] + L-leucine [extracellular space] -> ADP [cytosol] + H+ [cytosol] + L-leucine [cytosol] + phosphate [cytosol]
   Genes: BTB_RS09825 or BTB_RS09815 or BTB_RS09835 or BTB_RS09820 or BTB_RS09830

109. L-leucine reversible transport via proton symport (LEUt2r)
   H+ [extracellular space] + L-leucine [extracellular space] <-> H+ [cytosol] + L-leucine [cytosol]
   Genes: BTB_RS10430 or BTB_RS23095 or BTB_RS04425 or BTB_RS09330 or BTB_RS03775 or BTB_RS07320

110. L-Lactate Reversible Transport via Proton Symport (L_LACt2r)
   H+ [extracellular space] + L-lactate [extracellular space] <-> H+ [cytosol] + L-lactate [cytosol]
   Genes: BTB_RS26650 or BTB_RS06370 or BTB_RS03095

111. maltohexaose transport via ABC system (MALTHXabc)
   ATP [cytosol] + H2O [cytosol] + Maltohexaose [extracellular space] -> ADP [cytosol] + H+ [cytosol] + Maltohexaose [cytosol] + phosphate [cytosol]
   Genes: BTB_RS20365 or BTB_RS20360 or BTB_RS20385 or BTB_RS20370

112. Maltotriose transport via ABC system (MALTTRabc), EC 3.6.3
   ATP [cytosol] + H2O [cytosol] + maltotriose [extracellular space] -> ADP [cytosol] + H+ [cytosol] + maltotriose [cytosol] + phosphate [cytosol]
   Genes: BTB_RS20385 and BTB_RS20360 and BTB_RS20365 and BTB_RS20370

113. maltose transport via ABC system (MALTabc), EC 3.6.3.19
   ATP [cytosol] + H2O [cytosol] + Maltose [extracellular space] -> ADP [cytosol] + H+ [cytosol] + Maltose [cytosol] + phosphate [cytosol]
   Genes: BTB_RS20385 or (BTB_RS20360 and BTB_RS20365 and BTB_RS20370)

114. maltose transport via PEP:Pyr PTS (MALTpts)
   Maltose [extracellular space] + Phosphoenolpyruvate [cytosol] -> Maltose 6-phosphate [cytosol] + Pyruvate [cytosol]
   Genes: BTB_RS02140 and BTB_RS20550 and BTB_RS02140 and unknown gene

115. D-mannose transport via PEP:Pyr PTS (MANpts)
   D-Mannose [extracellular space] + Phosphoenolpyruvate [cytosol] -> D-Mannose 6-phosphate [cytosol] + Pyruvate [cytosol]
   Genes: BTB_RS26840 and unknown gene and BTB_RS26840 and BTB_RS26840 and BTB_RS20550

116. L-methionyl-L-alanine transport via ABC system (METALAabc)
   ATP [cytosol] + H2O [cytosol] + L-methionyl-L-alanine [extracellular space] -> ADP [cytosol] + H+ [cytosol] + L-methionyl-L-alanine [cytosol] + phosphate [cytosol]
   Genes: (BTB_RS06095 or BTB_RS04885 or BTB_RS01235 or BTB_RS01070) or (BTB_RS04875 or BTB_RS01060 or BTB_RS11325 or BTB_RS11840 or BTB_RS06085 or BTB_RS04420) or (BTB_RS04880 or BTB_RS01065 or BTB_RS01230 or BTB_RS03355 or BTB_RS06090) or (BTB_RS03335 or BTB_RS17995 or BTB_RS17990 or BTB_RS14715 or BTB_RS14560 or BTB_RS17975 or BTB_RS01075 or BTB_RS04865 or BTB_RS10315 or BTB_RS06105 or BTB_RS09115 or BTB_RS01090 or BTB_RS04610 or BTB_RS06075 or BTB_RS01095)

117. D-methionine transport via ABC system (METDabc)
   ATP [cytosol] + H2O [cytosol] + D-Methionine [extracellular space] -> ADP [cytosol] + H+ [cytosol] + D-Methionine [cytosol] + phosphate [cytosol]
   Genes: unknown gene and (BTB_RS01005 or BTB_RS25590 or BTB_RS25595 or BTB_RS01810) and (BTB_RS00995 or BTB_RS25600 or BTB_RS01805)

118. L-methionine S-oxide transport via ABC system (METSOX1abc)
   ATP [cytosol] + H2O [cytosol] + L-Methionine Sulfoxide [extracellular space] -> ADP [cytosol] + H+ [cytosol] + L-Methionine Sulfoxide [cytosol] + phosphate [cytosol]
   Genes: unknown gene and (BTB_RS01005 or BTB_RS25595 or BTB_RS25590 or BTB_RS01810) and (BTB_RS00995 or BTB_RS01805 or BTB_RS25600)

119. L-methionine R-oxide transport via ABC system (METSOX2abc)
   ATP [cytosol] + H2O [cytosol] + L-methionine-R-sulfoxide [extracellular space] -> ADP [cytosol] + H+ [cytosol] + L-methionine-R-sulfoxide [cytosol] + phosphate [cytosol]
   Genes: (BTB_RS01005 or BTB_RS25590 or BTB_RS25595 or BTB_RS01810) and unknown gene and (BTB_RS25600 or BTB_RS01805 or BTB_RS00995)

120. L-methionine transport via ABC system (METabc)
   ATP [cytosol] + H2O [cytosol] + L-methionine [extracellular space] -> ADP [cytosol] + H+ [cytosol] + L-methionine [cytosol] + phosphate [cytosol]
   Genes: (BTB_RS00995 or BTB_RS01805 or BTB_RS25600) and (BTB_RS01005 or BTB_RS01810 or BTB_RS25595 or BTB_RS25590) and unknown gene

121. mannitol transport via PEP:Pyr PTS (MNLpts)
   D-Mannitol [extracellular space] + Phosphoenolpyruvate [cytosol] -> D-Mannitol 1-phosphate [cytosol] + Pyruvate [cytosol]
   Genes: BTB_RS20550 and unknown genes

122. manganese transport in via proton symport (MNt2)
   H+ [extracellular space] + Mn2+ [extracellular space] -> H+ [cytosol] + Mn2+ [cytosol]
   Genes: BTB_RS09145

123. molybdate transport via ABC system (MOBDabc), EC 3.6.3.29
   ATP [cytosol] + H2O [cytosol] + Molybdate [extracellular space] -> ADP [cytosol] + H+ [cytosol] + Molybdate [cytosol] + phosphate [cytosol]
   Genes: BTB_RS01130

124. MOPS transport via ABC system (MOPSabc)
   ATP [cytosol] + H2O [cytosol] + 3-(n-Morpholino)Propanesulfonic Acid [extracellular space] -> ADP [cytosol] + H+ [cytosol] + 3-(n-Morpholino)Propanesulfonic Acid [cytosol] + phosphate [cytosol]
   Genes: BTB_RS14900 and BTB_RS14890 and BTB_RS14895

125. methanesulfonate transport via ABC system (periplasm) (MSO3abc)
   ATP [cytosol] + H2O [cytosol] + methanesulfonate [extracellular space] -> ADP [cytosol] + H+ [cytosol] + methanesulfonate [cytosol] + phosphate [cytosol]
   Genes: BTB_RS14890 and BTB_RS14900 and BTB_RS14895

126. Sodium Proton Antiporter (H:Na Is 1:1) (NAt3_1)
   H+ [extracellular space] + Sodium [cytosol] <-> H+ [cytosol] + Sodium [extracellular space]
   Genes: (BTB_RS25895 or BTB_RS24060 or BTB_RS04505) or BTB_RS03820 or (BTB_RS01940 and BTB_RS03820)

127. Transport of Ammonium ion (NH4tb), EC 3.2.1.18
   Ammonium [extracellular space] <-> Ammonium [cytosol]

128. NMN permease (NMNP)
   NMN [extracellular space] -> NMN [cytosol]
   Genes: BTB_RS32350 or BTB_RS01110

129. nitrite transport in via proton symport, reversible (NO2t2r)
   H+ [extracellular space] + Nitrite [extracellular space] <-> H+ [cytosol] + Nitrite [cytosol]
   Genes: BTB_RS10790 or BTB_RS06670

130. nitrate transport in via proton symport (NO3t2)
   H+ [extracellular space] + Nitrate [extracellular space] -> H+ [cytosol] + Nitrate [cytosol]
   Genes: BTB_RS10790

131. O2 transport in via diffusion (O2t5i)
   O2 [extracellular space] -> O2 [cytosol]

132. Oxalate secretion by diffusion (OXAte)
   oxalate(2-) [cytosol] -> oxalate(2-) [extracellular space]

133. Lead (Pb+2) ABC transporter (PBt)
   ATP [cytosol] + H2O [cytosol] + Lead [cytosol] -> ADP [cytosol] + H+ [cytosol] + Lead [extracellular space] + phosphate [cytosol]
   Genes: BTB_RS18655 or BTB_RS02335

134. L-phenylalanine reversible transport via proton symport (PHEt2r)
   H+ [extracellular space] + L-phenylalanine [extracellular space] <-> H+ [cytosol] + L-phenylalanine [cytosol]

135. phosphate transport via ABC system (PIabc), EC 3.6.3.27
   ATP [cytosol] + H2O [cytosol] + phosphate [extracellular space] -> ADP [cytosol] + H+ [cytosol] + 2 phosphate [cytosol]
   Genes: (BTB_RS03900 or BTB_RS21705) and (BTB_RS21700 or BTB_RS03905) and (BTB_RS03910 or BTB_RS21695) and BTB_RS21690

136. PIt6b irreversible (PIt6bi)
   H+ [extracellular space] + phosphate [extracellular space] -> H+ [cytosol] + phosphate [cytosol]
   Genes: BTB_RS07375

137. PIt7ir
   3 Sodium [extracellular space] + phosphate [extracellular space] -> 3 Sodium [cytosol] + phosphate [cytosol]
   Genes: BTB_RS04345

138. Pantothenate sodium symporter (PNTOt4)
   Sodium [extracellular space] + (R)-Pantothenate [extracellular space] -> Sodium [cytosol] + (R)-Pantothenate [cytosol]
   Genes: BTB_RS17805

139. Diphosphate export via proton symport (PPIt2e)
   H+ [cytosol] + Diphosphate [cytosol] -> H+ [extracellular space] + Diphosphate [extracellular space]
   Genes: BTB_RS07375

140. Transport of Proline via Pat4 (PROPAT4te)
   L-proline [extracellular space] <-> L-proline [cytosol]
   Genes: BTB_RS15355

141. L proline transport in via proton symport (PROt2)
   H+ [extracellular space] + L-proline [extracellular space] -> H+ [cytosol] + L-proline [cytosol]
   Genes: BTB_RS15355

142. Na+/Proline-L Symporter (PROt4)
   Sodium [extracellular space] + L-proline [extracellular space] -> Sodium [cytosol] + L-proline [cytosol]
   Genes: BTB_RS06325

143. Putrescine-ABC transport (PTRCabc), EC 3.6.3.31
   ATP [cytosol] + H2O [cytosol] + Putrescine [extracellular space] -> ADP [cytosol] + H+ [cytosol] + phosphate [cytosol] + Putrescine [cytosol]
   Genes: BTB_RS06575 and BTB_RS06565 and unknown genes and BTB_RS06570 and unknown gene and BTB_RS06560

144. riboflavin transport in via proton symport reversible (RIBFLVt2r)
   H+ [extracellular space] + Riboflavin [extracellular space] <-> H+ [cytosol] + Riboflavin [cytosol]
   Genes: BTB_RS07515

145. salicin transport via PEP:Pyr PTS (SALCpts)
   Phosphoenolpyruvate [cytosol] + Salicin [extracellular space] -> Pyruvate [cytosol] + Salicin 6-phosphate [cytosol]
   Genes: unknown genes and BTB_RS20550

146. D sorbitol transport via PEPPyr PTS (SBTpts)
   Phosphoenolpyruvate [cytosol] + D-glucitol [extracellular space] -> Pyruvate [cytosol] + D-Sorbitol 6-phosphate [cytosol]
   Genes: unknown genes and BTB_RS20550 and unknown genes

147. L-serine reversible transport via proton symport (SERt2r)
   H+ [extracellular space] + L-serine [extracellular space] <-> H+ [cytosol] + L-serine [cytosol]
   Genes: BTB_RS03790 or BTB_RS16980

148. sulfate transport in via proton symport (SO4t2)
   H+ [extracellular space] + sulfate [extracellular space] <-> H+ [cytosol] + sulfate [cytosol]
   Genes: BTB_RS16965 or BTB_RS03320 or BTB_RS04785

149. succinate transport via proton symport (SUCCt2r)
   H+ [extracellular space] + Succinate [extracellular space] <-> H+ [cytosol] + Succinate [cytosol]

150. sucrose transport via PEP:Pyr PTS (SUCpts), EC 2.7.1.69
   Phosphoenolpyruvate [cytosol] + Sucrose [extracellular space] -> Pyruvate [cytosol] + Sucrose 6-phosphate [cytosol]
   Genes: unknown genes and BTB_RS20550

151. sulfoacetate transport via ABC system (SULFACabc)
   ATP [cytosol] + H2O [cytosol] + sulfoacetate [extracellular space] -> ADP [cytosol] + H+ [cytosol] + phosphate [cytosol] + sulfoacetate [cytosol]
   Genes: BTB_RS14890 and BTB_RS14900 and BTB_RS14895

152. sulfate transport via ABC system (SULabc), EC 3.6.3.25
   ATP [cytosol] + H2O [cytosol] + sulfate [extracellular space] -> ADP [cytosol] + H+ [cytosol] + phosphate [cytosol] + sulfate [cytosol]
   Genes: BTB_RS05740 and BTB_RS05735 and BTB_RS05730 and BTB_RS05725

153. taurine transport via ABC system (TAURabc), EC 3.6.3.36
   ATP [cytosol] + H2O [cytosol] + Taurine [extracellular space] -> ADP [cytosol] + H+ [cytosol] + phosphate [cytosol] + Taurine [cytosol]
   Genes: BTB_RS14890 and BTB_RS14900 and BTB_RS14895

154. thiamine transport via ABC system (THMabc)
   ATP [cytosol] + H2O [cytosol] + Thiamin [extracellular space] -> ADP [cytosol] + H+ [cytosol] + phosphate [cytosol] + Thiamin [cytosol]

155. trehalose transport via PEP:Pyr PTS (TREpts), EC 2.7.1.69
   Phosphoenolpyruvate [cytosol] + Trehalose [extracellular space] -> Pyruvate [cytosol] + alpha,alpha-Trehalose 6-phosphate [cytosol]
   Genes: BTB_RS20550 and BTB_RS03200 and unknown gene and BTB_RS03200

156. thiosulfate transport via ABC system (TSULabc), EC 3.6.3.25
   ATP [cytosol] + H2O [cytosol] + thiosulfate(2-) [extracellular space] -> ADP [cytosol] + H+ [cytosol] + phosphate [cytosol] + thiosulfate(2-) [cytosol]
   Genes: BTB_RS05725 or BTB_RS05740

157. L-tyrosine reversible transport via proton symport (TYRt2r)
   H+ [extracellular space] + L-tyrosine [extracellular space] <-> H+ [cytosol] + L-tyrosine [cytosol]

158. uracil transport in via proton symport (URAt2)
   H+ [extracellular space] + uracil [extracellular space] -> H+ [cytosol] + uracil [cytosol]
   Genes: BTB_RS19730

159. L-valine transport via ABC system (VALabc)
   ATP [cytosol] + H2O [cytosol] + L-valine [extracellular space] -> ADP [cytosol] + H+ [cytosol] + phosphate [cytosol] + L-valine [cytosol]
   Genes: BTB_RS09825 or BTB_RS09815 or BTB_RS09835 or BTB_RS09820 or BTB_RS09830

160. L-valine reversible transport via proton symport (VALt2r)
   H+ [extracellular space] + L-valine [extracellular space] <-> H+ [cytosol] + L-valine [cytosol]
   Genes: BTB_RS07320 or BTB_RS03775 or BTB_RS04425 or BTB_RS09330 or BTB_RS23095 or BTB_RS10430

161. xanthine transport in via proton symport (XANt2)
   H+ [extracellular space] + Xanthine [extracellular space] -> H+ [cytosol] + Xanthine [cytosol]
   Genes: BTB_RS22855 or BTB_RS07935 or BTB_RS27525

162. Major Facilitator (Mfs) Tcdb:2.A.18.6.3 (r1144)
   L-glutamate [extracellular space] + Sodium [extracellular space] -> L-glutamate [cytosol] + Sodium [cytosol]
   Genes: BTB_RS07065 or BTB_RS26580

163. Major Facilitator(MFS) TCDB:2.A.1.14.6 (r2137)
   Chloride [extracellular space] <-> Chloride [cytosol]
   Genes: BTB_RS27585

164. 7-Aminoclonazepam transport, reversible, hypothetical reaction (t7ACZP)
   7-Aminoclonazepam [extracellular space] <-> 7-Aminoclonazepam [cytosol]

165. 7-Amino Nitrozepam transport, reversible, hypothetical reaction (tANZP)
   7-Amino Nitrozepam [extracellular space] <-> 7-Amino Nitrozepam [cytosol]

166. Chloramphenicol transport, reversible, hypothetical reaction (tCAP)
   Chloramphenicol [extracellular space] <-> Chloramphenicol [cytosol]

167. Clonazepam transport, reversible, hypothetical reaction (tCZP)
   Clonazepam [extracellular space] <-> Clonazepam [cytosol]

168. Nitrosochloramphenicol transport, reversible, hypothetical reaction (tNCAP)
   Nitrosochloramphenicol [extracellular space] <-> Nitrosochloramphenicol [cytosol]

169. Nitrazepam transport, reversible, hypothetical reaction (tNZP)
   Nitrazepam, Benzalin, Neozepam [extracellular space] <-> Nitrazepam, Benzalin, Neozepam [cytosol]

170. Copper transport via ABC system (Cuabc), EC 3.6.3.4
   ATP [cytosol] + Cu2+ [extracellular space] + H2O [cytosol] -> ADP [cytosol] + Cu2+ [cytosol] + H+ [cytosol] + phosphate [cytosol]
   Genes: BTB_RS18655 or BTB_RS02335

171. Copper export via ATPase (Cut1), EC 3.6.3, 3.6.3.4
   ATP [cytosol] + Cu2+ [cytosol] + H2O [cytosol] -> ADP [cytosol] + Cu2+ [extracellular space] + H+ [cytosol] + phosphate [cytosol]
   Genes: BTB_RS02335 or BTB_RS18655

172. L-lysine reversible transport via proton symport (LYSt2r)
   H+ [extracellular space] + L-lysine [extracellular space] <-> H+ [cytosol] + L-lysine [cytosol]
   Genes: BTB_RS15535

173. L-lysine transport out via proton antiport (cytoplasm to extracellular) (LYSt3)
   H+ [extracellular space] + L-lysine [cytosol] -> H+ [cytosol] + L-lysine [extracellular space]
   Genes: BTB_RS08115 or BTB_RS10120 or BTB_RS12165

174. magnesium transport via ABC system (MG2abc), EC 3.6.3.2
   ATP [cytosol] + H2O [cytosol] + magnesium [extracellular space] -> ADP [cytosol] + H+ [cytosol] + magnesium [cytosol] + phosphate [cytosol]

175. magnesium transport in/out via permease (no H+) (MGt5)
   magnesium [cytosol] <-> magnesium [extracellular space]
   Genes: BTB_RS20735 or BTB_RS15785 or BTB_RS10360

176. D-ribose transport out via ABC system (RIBABCte)
   ATP [cytosol] + H2O [cytosol] + D-ribose [cytosol] -> ADP [cytosol] + H+ [cytosol] + phosphate [cytosol] + D-ribose [extracellular space]
   Genes: BTB_RS03400 and BTB_RS03385 and BTB_RS03395 and BTB_RS03390

177. D-ribose transport via ABC system (RIBabc), EC 3.6.3.17
   ATP [cytosol] + H2O [cytosol] + D-ribose [extracellular space] -> ADP [cytosol] + H+ [cytosol] + phosphate [cytosol] + D-ribose [cytosol]
   Genes: BTB_RS03400 and BTB_RS03390 and BTB_RS03395 and BTB_RS03385

178. spermidine transport via ABC system (SPMDabc), EC 3.6.3.31
   ATP [cytosol] + H2O [cytosol] + Spermidine [extracellular space] -> ADP [cytosol] + H+ [cytosol] + phosphate [cytosol] + Spermidine [cytosol]
   Genes: BTB_RS06565 and BTB_RS06575 and unknown genes and BTB_RS06570 and unknown gene and BTB_RS06560

179. spermidine excretion (cytosol to extracellular) (SPMDtex2)
   Spermidine [cytosol] -> Spermidine [extracellular space]